A KEGG organism pathway
Organism: Bifidobacterium longum subsp. longum JCM 1217 (Prokaryotes > Bacteria > Actinomycetota > Bifidobacterium)
Projected from a reference pathway through KEGG orthologs, so not all of it need apply to this organism.

Interactions and regulation (reference wiring, genes placed by orthology):
- Key: -> activation, -| inhibition, => induced expression, =| repressed expression, --- binding, -+- dissociation, ..> indirect effect, -/- lost interaction, ... state change.
- BLLJ_0222 [ptsI] -> BLLJ_0221 [ptsH] (phosphorylation)
- BLLJ_0221 [ptsH] -> BLLJ_1631 [bglF] (phosphorylation)
- BLLJ_1631 [bglF] is linked to Arbutin 6-phosphate/Salicin 6-phosphate (relation type not given)
- Arbutin/Salicin is linked to BLLJ_1631 [bglF] (relation type not given)

Genes:
- BLLJ_0222: putative PTS system enzyme I [K08483; EC 2.7.3.9]
- BLLJ_0221: putative phosphocarrier protein HPr [K02784]
- BLLJ_1631: PTS system glucose-specific IIABC components [K02757; EC 2.7.1.-]

The pathway described above: Phosphotransferase system (PTS) - Bifidobacterium longum subsp. longum JCM 1217
KEGG pathway blm02060
Class: Environmental Information Processing > Membrane transport
